Propanoate metabolism in Homo sapiens
Subsystem of blankName (saracardoso/Metabolic_Models), a genome-scale metabolic model of Homo sapiens. It holds 21 reactions and 45 genes.

1. MAR00153, EC 6.2.1.17, 6.2.1.1, 3.1.2.2
   ATP + CoA + propanoate -> AMP + PPi + propanoyl-CoA  (cytosol)
   Genes: ACSS3 or ACSS2 or ACSS1
   Evidence: PMID 11013297, 11013297, 10843999, 11150295, 1924964, 2009071, 7341659
   Rhea 20374, 20373; KEGG R00925; MetaNetX MNXR106753, MNXR95222 Closed in the default model.

2. MAR04331, EC 6.2.1.17, 6.2.1.1
   AMP + H+ + propanoyl-CoA -> CoA + propinol adenylate  (cytosol)
   Genes: ACSS3 or ACSS2 or ACSS1
   Evidence: PMID 10843999, 1924964, 2009071, 2884217, 7341659
   KEGG R00926; MetaNetX MNXR105315, MNXR106754 Closed in the default model.

3. MAR08078
   H2O + OAA + propanoyl-CoA -> 2-methylcitrate + CoA + H+  (cytosol)
   Rhea 57493, 57492; KEGG R00931; MetaNetX MNXR101417

4. MAR03800, EC 1.2.7.2
   2-oxobutyrate + CoA + NAD+ -> CO2 + NADH + propanoyl-CoA  (mitochondria)
   Genes: BCKDHB and DLD and DBT and BCKDHA
   Evidence: PMID 2649080, 283398, 3718468, 9381974
   MetaNetX MNXR102133

5. MAR03212, EC 1.3.99.3
   FAD + propanoyl-CoA -> acrylyl-CoA + FADH2  (mitochondria)
   Genes: ACAD10 or ACADM or ACADS or ACAD8 or ACAD9 or ACADSB or ACAD11
   KEGG R00924; MetaNetX MNXR103101 Closed in the default model.

6. MAR03797, EC 6.2.1.17
   AMP + PPi + propanoyl-CoA -> ATP + CoA + propanoate  (mitochondria)
   Genes: ACSS3 or ACSS2 or ACSS1
   Evidence: PMID 10843999, 11150295, 1924964, 2009071, 7341659
   Rhea 20376, 20373; KEGG R00925; MetaNetX MNXR106753, MNXR95222 Closed in the default model.

7. MAR04460, EC 6.2.1.1, 6.2.1.17
   ATP + H+ + propanoate -> PPi + propinol adenylate  (mitochondria)
   Genes: ACSS3 or ACSS2 or ACSS1
   Evidence: PMID 10843999, 1924964, 2009071, 2884217, 7341659
   KEGG R01354; MetaNetX MNXR105322, MNXR106947 Closed in the default model.

8. Formation of 2-Methyl-3-Oxo-Valeryl Coa, EC 2.3.1.9
   2 propanoyl-CoA <-> CoA + 2-Methyl-3-Oxo-Valeryl Coenzyme A  (mitochondria)
   Genes: ACAT1

9. Formation of 2-Methyl-3-Oxo-Valerate
   H2O + 2-Methyl-3-Oxo-Valeryl Coenzyme A -> CoA + H+ + 2-Methyl-3-Oxo-Valerate  (mitochondria)

10. MAR04105, EC 4.1.1.9
   H+ + malonyl-CoA -> acetyl-CoA + CO2  (cytosol)
   Genes: MLYCD
   Evidence: PMID 101148, 10455107, 15003260, 4180063, 4731972, 5578610, 9869665
   Rhea 18782, 18781; KEGG R00233; MetaNetX MNXR101412

11. MAR04106, EC 4.1.1.9
   H+ + malonyl-CoA -> acetyl-CoA + CO2  (mitochondria)
   Genes: MLYCD
   Evidence: PMID 101148, 10455107, 15003260, 4180063, 4731972, 5578610, 9869665
   Rhea 18782, 18781; KEGG R00233; MetaNetX MNXR101412

12. MAR04107, EC 4.1.1.9
   H+ + malonyl-CoA -> acetyl-CoA + CO2  (peroxisome)
   Genes: MLYCD
   Evidence: PMID 101148, 10455107, 15003260, 4180063, 4731972, 5578610, 9869665
   Rhea 18782, 18781; KEGG R00233; MetaNetX MNXR101412

13. MAR04459, EC 6.2.1.1, 6.2.1.17
   ATP + H+ + propanoate -> PPi + propinol adenylate  (cytosol)
   Genes: ACSS3 or ACSS2 or ACSS1
   Evidence: PMID 10843999, 1924964, 2009071, 2884217, 7341659
   KEGG R01354; MetaNetX MNXR105322, MNXR106947 Closed in the default model.

14. MAR04464, EC 4.1.1.4
   acetoacetate + H+ -> acetone + CO2  (mitochondria)
   Evidence: PMID 4076528, 4624981, 963888
   Rhea 19730, 19729; KEGG R01366; MetaNetX MNXR95442

15. MAR04741, EC 3.1.2.4
   3-hydroxypropionyl-CoA + H2O -> CoA + H+ + hydracrylate  (mitochondria)
   Genes: HIBCH
   Evidence: PMID 10989434, 8188708, 8824301
   KEGG R03158; MetaNetX MNXR94900

16. MAR04497, EC 1.1.1.59
   hydracrylate + NAD+ -> 3-oxopropanoate + H+ + NADH  (mitochondria)
   Genes: DHCR24
   Evidence: PMID 13672942
   KEGG R01608; MetaNetX MNXR94902 Closed in the default model.

17. MAR04282, EC 1.2.1.18, 1.2.1.27
   3-oxopropanoate + CoA + NAD+ -> acetyl-CoA + CO2 + NADH  (mitochondria)
   Genes: ALDH6A1
   Evidence: PMID 10989432, 1527093, 2768248, 4285894
   Rhea 22993, 22992; KEGG R00705; MetaNetX MNXR101665 Closed in the default model.

18. MAR09803
   2 H+ + malonyl-CoA + NADPH <-> H2O + NADP+ + 3-oxopropionyl-CoA  (mitochondria)
   KEGG R00744; MetaNetX MNXR102146

19. MAR09804, EC 1.1.1.-
   3-hydroxypropionyl-CoA + NADP+ <-> H+ + NADPH + 3-oxopropionyl-CoA  (mitochondria)
   Genes: HSD17B14 or HSD3B7 or DHRS2 or HTATIP2 or RDH10 or MDH1B or RDH12 or CBR4 or CTBP1 or RDH13 or BDH2 or HSD11B1L or SDR9C7 or SDR16C5 or HSD11B2 or SDR42E2 or SDR42E1 or WWOX or AKR1C1 or ADH5 or AKR1B10 or HSD17B11 or AKR1C4 or HSD17B8 or AKR1B15 or RDH14
   KEGG R04919; MetaNetX MNXR100685

20. Acetate Coenzyme A Ligase (ADP-Forming), EC 6.2.1.13
   ATP + CoA + propanoate -> ADP + Pi + propanoyl-CoA  (cytosol)
   Genes: ACSS2
   Evidence: PMID 10843999
   Rhea 29844, 29843; MetaNetX MNXR95221

21. Formation of 2-Methyl-3-Hydroxy-Valerate
   H+ + NADH + 2-Methyl-3-Oxo-Valerate <-> NAD+ + 2-Methyl-3-Hydroxy-Valerate  (cytosol)